Pyrimidine metabolism in an organism or community that the file does not name
Subsystem of Generated by getModelFromHomology using iCre (pramotec/GSMN_chlamy), a genome-scale metabolic model of an organism or community that the file does not name. It holds 76 reactions and 55 genes.

1. ATP:CDP phosphotransferase, mitochondria (ATCDm)
   ATP + CDP => ADP + CTP  (mitochondria)
   Genes: g1080.t1 or g1639.t1
   Note: Included by getModelFromHomology

2. ATP:CMP phosphotransferase (ATCM)
   ATP + CMP => ADP + CDP  (cytosol)
   Genes: g10959.t1 or g12639.t1
   Note: Included by getModelFromHomology

3. ATP:CDP phosphotransferase (ATCD)
   ATP + CDP => ADP + CTP  (cytosol)
   Genes: g2065.t1 or g2753.t1 or g1080.t1 or g1639.t1 or g1080.t1 or g1639.t1 or g2065.t1 or g2753.t1 or g1080.t1 or g1639.t1
   Note: Included by getModelFromHomology

4. CTP phosphohydrolase (CTPH)
   CTP + H2O => CDP + H+ + Phosphate  (cytosol)
   Genes: g3476.t1 or g3476.t1 or g1631.t1
   Note: Included by getModelFromHomology

5. CDP phosphohydrolase (CDPPH), EC 3.6.1.5, 3.6.1.6
   CDP + H2O => CMP + H+ + Phosphate  (cytosol)
   Genes: g3476.t1 or g3476.t1 or g1631.t1
   Note: Included by getModelFromHomology

6. 2'-Deoxycytidine diphosphate:oxidized-thioredoxin 2'-oxidoreductase (DCDT)
   CDP + Reduced thioredoxin => dCDP + H2O + Oxidized thioredoxin  (cytosol)
   Genes: g1732.t1 and ((g11447.t1 or g262.t1) or (g11447.t1 or g262.t1)) and ((g15317.t1 or g3880.t1) or (g10811.t1 or g15317.t1 or g3880.t1))
   Note: Included by getModelFromHomology

7. ATP:dCDP phosphotransferase (ATDCD)
   ATP + dCDP => ADP + dCTP  (cytosol)
   Genes: g2065.t1 or g2753.t1 or g1080.t1 or g1639.t1 or g1080.t1 or g1639.t1 or g2065.t1 or g2753.t1 or g1080.t1 or g1639.t1
   Note: Included by getModelFromHomology

8. dCTP:cytidine 5'-phosphotransferase (DCTCP), EC 2.7.1.48
   Cytidine + dCTP => CMP + dCDP + H+  (cytosol)
   Genes: g1719.t1 or g6950.t1 or g9972.t1 or g1719.t1 or g6950.t1 or g9972.t1 or g9547.t1 or g17342.t1 or g9285.t1
   Note: Included by getModelFromHomology

9. dCTP:uridine 5'-phosphotransferase (DCTUP), EC 2.7.1.48
   dCTP + Uridine => dCDP + H+ + UMP  (cytosol)
   Genes: g1719.t1 or g6950.t1 or g9972.t1 or g1719.t1 or g6950.t1 or g9972.t1 or g9547.t1 or g17342.t1 or g9285.t1
   Note: Included by getModelFromHomology

10. UMP kinase (UMPK), EC 2.7.4.14, 2.7.4.22, 2.7.4.4
   ATP + UMP => ADP + UDP  (cytosol)
   Genes: g635.t1 or g10959.t1 or g12639.t1
   Note: Included by getModelFromHomology

11. Uridine 5'-monophosphate phosphohydrolase (UMPP)
   H2O + UMP => Phosphate + Uridine  (cytosol)
   Genes: g15170.t1 or g16433.t1 or g2567.t1 or g3912.t1 or g5808.t1
   Note: Included by getModelFromHomology

12. ATP:uridine 5'-phosphotransferase (AUPT)
   ATP + Uridine => ADP + H+ + UMP  (cytosol)
   Genes: g1719.t1 or g6950.t1 or g9972.t1 or g1719.t1 or g6950.t1 or g9972.t1 or g9547.t1 or g17342.t1 or g9285.t1
   Note: Included by getModelFromHomology

13. uracil phosphoribosyltransferase (UPRT)
   Diphosphate + UMP <=> 5-Phospho-alpha-D-ribose 1-diphosphate + Uracil  (cytosol)
   Genes: g8725.t1
   Note: Included by getModelFromHomology

14. orotate phosphoribosyltransferase (ORPRT)
   Orotidine 5'-phosphate + Diphosphate <=> Orotate + 5-Phospho-alpha-D-ribose 1-diphosphate  (cytosol)
   Genes: g1352.t1
   Note: Included by getModelFromHomology

15. dihydroorotate oxidase (DHRO)
   (S)-Dihydroorotate + O2 <=> Hydrogen peroxide + Orotate  (cytosol)
   Genes: g14576.t1
   Note: Included by getModelFromHomology

16. dihydropyrimidine dehydrogenase (NADP+) (DHDH)
   5,6-dihydrouracil + NADP+ <=> H+ + NADPH + Uracil  (cytosol)
   Genes: g12557.t1 or g9810.t1
   Note: Included by getModelFromHomology

17. dATP:uridine 5'-phosphotransferase (DATUP), EC 2.7.1.48
   dATP + Uridine => dADP + H+ + UMP  (cytosol)
   Genes: g1719.t1 or g6950.t1 or g9972.t1 or g1719.t1 or g6950.t1 or g9972.t1 or g9547.t1 or g17342.t1 or g9285.t1
   Note: Included by getModelFromHomology

18. dGTP:uridine 5'-phosphotransferase (DGTUP), EC 2.7.1.48
   dGTP + Uridine => dGDP + H+ + UMP  (cytosol)
   Genes: g1719.t1 or g6950.t1 or g9972.t1 or g1719.t1 or g6950.t1 or g9972.t1 or g9547.t1 or g17342.t1 or g9285.t1
   Note: Included by getModelFromHomology

19. dTTP:uridine 5'-phosphotransferase (DTTUP), EC 2.7.1.48
   dTTP + Uridine => dTDP + H+ + UMP  (cytosol)
   Genes: g1719.t1 or g6950.t1 or g9972.t1 or g1719.t1 or g6950.t1 or g9972.t1 or g9547.t1 or g17342.t1 or g9285.t1
   Note: Included by getModelFromHomology

20. ATP:dTDP phosphotransferase (ATDTD)
   ATP + dTDP => ADP + dTTP  (cytosol)
   Genes: g2065.t1 or g2753.t1 or g1080.t1 or g1639.t1 or g1080.t1 or g1639.t1 or g2065.t1 or g2753.t1 or g1080.t1 or g1639.t1
   Note: Included by getModelFromHomology

21. dTTP nucleotidohydrolase (DTNH)
   dTTP + H2O => dTDP + H+ + Phosphate  (cytosol)
   Genes: g3476.t1 or g3476.t1 or g1631.t1
   Note: Included by getModelFromHomology

22. dTDP phosphohydrolase (DTPH), EC 3.6.1, 3.6.1.5
   dTDP + H2O => dTMP + H+ + Phosphate  (cytosol)
   Genes: g3476.t1 or g3476.t1 or g1631.t1
   Note: Included by getModelFromHomology

23. ATP:dTMP phosphotransferase (ATDTM)
   ATP + dTMP => ADP + dTDP  (cytosol)
   Genes: g4685.t1 or g4685.t1
   Note: Included by getModelFromHomology

24. Thymidylate 5'-phosphohydrolase (TPH)
   dTMP + H2O => Phosphate + Thymidine  (cytosol)
   Genes: g15170.t1 or g16433.t1 or g2567.t1 or g3912.t1 or g5808.t1
   Note: Included by getModelFromHomology

25. ATP:thymidine 5'-phosphotransferase (TMDK1), EC 2.7.1.145, 2.7.1.21
   ATP + Thymidine => ADP + dTMP + H+  (cytosol)
   Genes: g15421.t1
   Note: Included by getModelFromHomology

26. dTTP:cytidine 5'-phosphotransferase (DTTGY), EC 2.7.1.48
   Cytidine + dTTP => CMP + dTDP + H+  (cytosol)
   Genes: g1719.t1 or g6950.t1 or g9972.t1 or g1719.t1 or g6950.t1 or g9972.t1 or g9547.t1 or g17342.t1 or g9285.t1
   Note: Included by getModelFromHomology

27. dUTP:uridine 5'-phosphotransferase (DUTUP), EC 2.7.1.48
   dUTP + Uridine => dUDP + H+ + UMP  (cytosol)
   Genes: g1719.t1 or g6950.t1 or g9972.t1 or g1719.t1 or g6950.t1 or g9972.t1 or g9547.t1 or g17342.t1 or g9285.t1
   Note: Included by getModelFromHomology

28. ATP:dUDP phosphotransferase (ATDUD)
   ATP + dUDP => ADP + dUTP  (cytosol)
   Genes: g2065.t1 or g2753.t1 or g1080.t1 or g1639.t1 or g1080.t1 or g1639.t1 or g2065.t1 or g2753.t1 or g1080.t1 or g1639.t1
   Note: Included by getModelFromHomology

29. dUTP:cytidine 5'-phosphotransferase (DUTCP), EC 2.7.1.48
   Cytidine + dUTP => CMP + dUDP + H+  (cytosol)
   Genes: g1719.t1 or g6950.t1 or g9972.t1 or g1719.t1 or g6950.t1 or g9972.t1 or g9547.t1 or g17342.t1 or g9285.t1
   Note: Included by getModelFromHomology

30. dUTP nucleotidohydrolase (DUTNH)
   dUTP + H2O => dUMP + H+ + Diphosphate  (cytosol)
   Genes: g9956.t1 or g11618.t1
   Note: Included by getModelFromHomology

31. dTMP kinase (DTMPK), EC 2.7.4.12, 2.7.4.13, 2.7.4.9
   ATP + dUMP => ADP + dUDP  (cytosol)
   Genes: g4685.t1 or g4685.t1
   Note: Included by getModelFromHomology

32. 2'-Deoxyuridine 5'-monophosphate phosphohydrolase (NTD1), EC 3.1.3.5, 3.1.3.89
   dUMP + H2O => Deoxyuridine + Phosphate  (cytosol)
   Genes: g15170.t1 or g16433.t1 or g2567.t1 or g3912.t1 or g5808.t1
   Note: Included by getModelFromHomology

33. ATP:deoxyuridine 5'-phosphotransferase (DURIK1), EC 2.7.1.145, 2.7.1.21
   ATP + Deoxyuridine => ADP + dUMP + H+  (cytosol)
   Genes: g15421.t1
   Note: Included by getModelFromHomology

34. GTP:uridine 5'-phosphotransferase (GTUP)
   GTP + Uridine => GDP + H+ + UMP  (cytosol)
   Genes: g1719.t1 or g6950.t1 or g9972.t1 or g1719.t1 or g6950.t1 or g9972.t1 or g9547.t1 or g17342.t1 or g9285.t1
   Note: Included by getModelFromHomology

35. ITP:uridine 5'-phosphotransferase (ITUP)
   ITP + Uridine => H+ + IDP + UMP  (cytosol)
   Genes: g1719.t1 or g6950.t1 or g9972.t1 or g1719.t1 or g6950.t1 or g9972.t1 or g9547.t1 or g17342.t1 or g9285.t1
   Note: Included by getModelFromHomology

36. UTP:uridine 5'-phosphotransferase (UTUP), EC 2.7.1.48
   Uridine + UTP => H+ + UDP + UMP  (cytosol)
   Genes: g1719.t1 or g6950.t1 or g9972.t1 or g1719.t1 or g6950.t1 or g9972.t1 or g9547.t1 or g17342.t1 or g9285.t1
   Note: Included by getModelFromHomology

37. thioredoxin-disulfide reductase, cytosol (TDSR)
   H+ + NADPH + Oxidized thioredoxin => NADP+ + Reduced thioredoxin  (cytosol)
   Genes: ((g15317.t1 or g3880.t1) or (g10811.t1 or g15317.t1 or g3880.t1)) and (g12703.t1 or (g12741.t1 or g128.t1 or g3211.t1) or (g12741.t1 or g128.t1 or g3211.t1))
   Note: Included by getModelFromHomology

38. 2'-Deoxyuridine 5'-diphosphate:oxidized-thioredoxin 2'-oxidoreductase (DUDT)
   Reduced thioredoxin + UDP => dUDP + H2O + Oxidized thioredoxin  (cytosol)
   Genes: g1732.t1 and ((g11447.t1 or g262.t1) or (g11447.t1 or g262.t1)) and ((g15317.t1 or g3880.t1) or (g10811.t1 or g15317.t1 or g3880.t1))
   Note: Included by getModelFromHomology

39. ATP:CMP phosphotransferase (ATCMf)
   ATP + CMP => ADP + CDP  (flagellum)
   Genes: g10959.t1 or g12639.t1
   Note: Included by getModelFromHomology

40. ATP:dCDP phosphotransferase, mitochondria (ATDCDm)
   ATP + dCDP => ADP + dCTP  (mitochondria)
   Genes: g1080.t1 or g1639.t1
   Note: Included by getModelFromHomology

41. ATP:dCMP phosphotransferase (ATDCM)
   ATP + dCMP => ADP + dCDP  (cytosol)
   Genes: g10959.t1 or g12639.t1
   Note: Included by getModelFromHomology

42. ATP:dCMP phosphotransferase (ATDCMf)
   ATP + dCMP => ADP + dCDP  (flagellum)
   Genes: g10959.t1 or g12639.t1
   Note: Included by getModelFromHomology

43. ATP:dTDP phosphotransferase, mitochondria (ATDTDm)
   ATP + dTDP => ADP + dTTP  (mitochondria)
   Genes: g1080.t1 or g1639.t1
   Note: Included by getModelFromHomology

44. ATP:dUDP phosphotransferase, mitochondria (ATDUDm)
   ATP + dUDP => ADP + dUTP  (mitochondria)
   Genes: g1080.t1 or g1639.t1
   Note: Included by getModelFromHomology

45. ATP:UDP phosphotransferase (ATUD)
   ATP + UDP => ADP + UTP  (cytosol)
   Genes: g2065.t1 or g2753.t1 or g1080.t1 or g1639.t1 or g1080.t1 or g1639.t1 or g2065.t1 or g2753.t1 or g1080.t1 or g1639.t1
   Note: Included by getModelFromHomology

46. UTP:ammonia ligase (ADP-forming) (UTAL)
   ATP + Ammonium + UTP => ADP + CTP + 2 H+ + Phosphate  (cytosol)
   Genes: g15397.t1 or g2655.t1
   Note: Included by getModelFromHomology

47. UTP:cytidine 5'-phosphotransferase (UTCY), EC 2.7.1.48
   Cytidine + UTP => CMP + H+ + UDP  (cytosol)
   Genes: g1719.t1 or g6950.t1 or g9972.t1 or g1719.t1 or g6950.t1 or g9972.t1 or g9547.t1 or g17342.t1 or g9285.t1
   Note: Included by getModelFromHomology

48. UTP:L-glutamine amido-ligase (ADP-forming) (UTGAL)
   ATP + L-Glutamine + H2O + UTP => ADP + CTP + L-Glutamate + 2 H+ + Phosphate  (cytosol)
   Genes: g15397.t1 or g2655.t1
   Note: Included by getModelFromHomology

49. UTP phosphohydrolase (UTPH)
   H2O + UTP => H+ + Phosphate + UDP  (cytosol)
   Genes: g3476.t1 or g3476.t1 or g1631.t1
   Note: Included by getModelFromHomology

50. Uridine triphosphate pyrophosphohydrolase (UTPPH)
   H2O + UTP => H+ + Diphosphate + UMP  (cytosol)
   Genes: g9956.t1
   Note: Included by getModelFromHomology

51. ATP:UDP phosphotransferase, mitochondria (ATUDm)
   ATP + UDP => ADP + UTP  (mitochondria)
   Genes: g1080.t1 or g1639.t1
   Note: Included by getModelFromHomology

52. Cytidine-5'-monophosphate phosphohydrolase (CMP)
   CMP + H2O => Cytidine + Phosphate  (cytosol)
   Genes: g15170.t1 or g16433.t1 or g2567.t1 or g3912.t1 or g5808.t1
   Note: Included by getModelFromHomology

53. ATP:cytidine 5'-phosphotransferase (ATCY)
   ATP + Cytidine => ADP + CMP + H+  (cytosol)
   Genes: g1719.t1 or g6950.t1 or g9972.t1 or g1719.t1 or g6950.t1 or g9972.t1 or g9547.t1 or g17342.t1 or g9285.t1
   Note: Included by getModelFromHomology

54. cytidine deaminase (CDDA)
   Cytidine + H2O + H+ => Ammonium + Uridine  (cytosol)
   Note: additional rxns from iCre1355 model

55. Cytidine ribohydrolase (CYRH)
   Cytidine + H2O => Cytosine + D-Ribose  (cytosol)
   Genes: g9226.t1 or g9226.t1
   Note: Included by getModelFromHomology

56. cytosine deaminase (CSDA)
   Cytosine + H2O + H+ => Ammonium + Uracil  (cytosol)
   Note: additional rxns from iCre1355 model

57. dATP:cytidine 5'-phosphotransferase (DATCY), EC 2.7.1.48
   Cytidine + dATP => CMP + dADP + H+  (cytosol)
   Genes: g1719.t1 or g6950.t1 or g9972.t1 or g1719.t1 or g6950.t1 or g9972.t1 or g9547.t1 or g17342.t1 or g9285.t1
   Note: Included by getModelFromHomology

58. dGTP:cytidine 5'-phosphotransferase (DGTCY), EC 2.7.1.48
   Cytidine + dGTP => CMP + dGDP + H+  (cytosol)
   Genes: g1719.t1 or g6950.t1 or g9972.t1 or g1719.t1 or g6950.t1 or g9972.t1 or g9547.t1 or g17342.t1 or g9285.t1
   Note: Included by getModelFromHomology

59. GTP:cytidine 5'-phosphotransferase (GTCY)
   Cytidine + GTP => CMP + GDP + H+  (cytosol)
   Genes: g1719.t1 or g6950.t1 or g9972.t1 or g1719.t1 or g6950.t1 or g9972.t1 or g9547.t1 or g17342.t1 or g9285.t1
   Note: Included by getModelFromHomology

60. ITP:cytidine 5'-phosphotransferase (ITCY), EC 2.7.1.48
   Cytidine + ITP => CMP + H+ + IDP  (cytosol)
   Genes: g1719.t1 or g6950.t1 or g9972.t1 or g1719.t1 or g6950.t1 or g9972.t1 or g9547.t1 or g17342.t1 or g9285.t1
   Note: Included by getModelFromHomology

61. dCMP aminohydrolase (DCMAH)
   dCMP + H2O + H+ => dUMP + Ammonium  (cytosol)
   Note: additional rxns from iCre1355 model

62. 2'-Deoxycytidine 5'-monophosphate phosphohydrolase (DCMP)
   dCMP + H2O => Deoxycytidine + Phosphate  (cytosol)
   Genes: g15170.t1 or g16433.t1 or g2567.t1 or g3912.t1 or g5808.t1
   Note: Included by getModelFromHomology

63. Deoxycytidine aminohydrolase (DCAH)
   Deoxycytidine + H2O + H+ => Deoxyuridine + Ammonium  (cytosol)
   Note: additional rxns from iCre1355 model

64. dihydropyrimidinase (DHPD), EC 3.5.2.2
   5,6-dihydrouracil + H2O <=> N-Carbamoyl-beta-alanine  (cytosol)
   Genes: g13841.t1
   Note: Included by getModelFromHomology

65. beta-ureidopropionase (BUPN), EC 3.5.1.6
   N-Carbamoyl-beta-alanine + H2O + H+ => beta-Alanine + CO2 + Ammonium  (cytosol)
   Genes: g3631.t1
   Note: Included by getModelFromHomology

66. hydrogen-carbonate:L-glutamine amido-ligase (HCGAL)
   2 ATP + L-Glutamine + H2O + Bicarbonate => 2 ADP + Carbamoyl phosphate + L-Glutamate + 2 H+ + Phosphate  (cytosol)
   Genes: g6310.t1 and g7610.t1
   Note: Included by getModelFromHomology

67. aspartate carbamoyltransferase, cytosol (ASPCT), EC 2.1.3.2
   L-Aspartate + Carbamoyl phosphate => N-Carbamoyl-L-aspartate + Phosphate  (cytosol)
   Genes: g11973.t1 or g6360.t1
   Note: Included by getModelFromHomology

68. hydrogen-carbonate:L-glutamine amido-ligase, mitochondria (HCGALm), EC 6.3.5.5
   2 ATP + L-Glutamine + H2O + Bicarbonate => 2 ADP + Carbamoyl phosphate + L-Glutamate + 2 H+ + Phosphate  (mitochondria)
   Genes: g6310.t1 and g7610.t1
   Note: Included by getModelFromHomology

69. aspartate carbamoyltransferase, mitochondria (ASPCTm), EC 2.1.3.2
   L-Aspartate + Carbamoyl phosphate => N-Carbamoyl-L-aspartate + Phosphate  (mitochondria)
   Genes: g11973.t1 or g6360.t1
   Note: Included by getModelFromHomology

70. dihydroorotase (DHR), EC 3.5.2.3
   N-Carbamoyl-L-aspartate <=> (S)-Dihydroorotate + H2O + H+  (mitochondria)
   Genes: g7056.t1
   Note: Included by getModelFromHomology

71. dihydroorotate oxidase, mitochondria (DHROm), EC 1.3.99.11
   (S)-Dihydroorotate + H+ + O2 <=> Hydrogen peroxide + Orotate  (mitochondria)
   Genes: g7719.t1 and g14576.t1
   Note: Included by getModelFromHomology

72. orotidine-5'-phosphate decarboxylase (ORPDC)
   H+ + Orotidine 5'-phosphate => CO2 + UMP  (cytosol)
   Genes: g1352.t1
   Note: Included by getModelFromHomology

73. thioredoxin-disulfide reductase, chloroplast (TDSRh), EC 1.6.4.5, 1.8.1.9
   H+ + NADPH + Oxidized thioredoxin => NADP+ + Reduced thioredoxin  (chloroplast)
   Genes: (g12703.t1 or (g12741.t1 or g128.t1 or g3211.t1) or (g12741.t1 or g128.t1 or g3211.t1) or (g12741.t1 or g128.t1 or g16137.t1 or g3211.t1)) and (g12753.t1 or g12753.t1 or (g1283.t1 or g716.t1) or (g12741.t1 or g128.t1 or g16137.t1 or g3211.t1))
   Note: Included by getModelFromHomology

74. UDP-glucose glucophosphohydrolase (UDPGP), EC 3.6.1.45, 3.6.1.8, 3.6.1.9
   H2O + UDP-glucose => D-Glucose 1-phosphate + 2 H+ + UMP  (cytosol)
   Genes: g12701.t1
   Note: Included by getModelFromHomology

75. UMP kinase (UMPKf)
   ATP + UMP => ADP + UDP  (flagellum)
   Genes: g10959.t1 or g12639.t1
   Note: Included by getModelFromHomology

76. UDP phosphohydrolase (UPH)
   H2O + UDP => H+ + Phosphate + UMP  (cytosol)
   Genes: g3476.t1 or g3476.t1 or g1631.t1
   Note: Included by getModelFromHomology